Model Exported from COBRA Toolbox (duartetorreserick/Genome-scale_metabolic_reconstruction): palmitate biosynthesis I (animals and fungi)
Organism: an organism or community that the file does not name
7 reactions and 1 gene.
The model file names no subsystems; reactions are grouped by the subsystem or pathway that their identifiers have in BiGG, VMH, KEGG or MetaCyc, so a group may be only a fragment of its pathway.

- a myristoyl-[acp] + NADP+ <=> H+ + NADPH + a (2E)-tetradec-2-enoyl-[acp] in the cytosol. enoyl-[acyl-carrier-protein] reductase (NADPH) (n-C14:0) (EC 1.3.1.10, 1.3.1.39, 2.3.1.85, 2.3.1.86), encoded by G_PHVUL.L001386. KEGG R04967.
- H+ + NADPH + a (2E)-but-2-enoyl-[acp] => NADP+ + a butanoyl-[acp] in the cytosol. Crotonyl-[acyl-carrier protein] reductase (NADP) (EC 1.3.1.10, 1.3.1.39, 2.3.1.85, 2.3.1.86), encoded by G_PHVUL.L001386.
- NADP+ + a palmitoyl-[acp] <=> H+ + NADPH + a (2E)-hexadec-2-enoyl-[acp] in the cytosol. enoyl-[acyl-carrier-protein] reductase (NADPH) (n-C16:0) (EC 1.3.1.10, 1.3.1.39, 2.3.1.85, 2.3.1.86), encoded by G_PHVUL.L001386. KEGG R04970.
- NADP+ + a decanoyl-[acp] <=> H+ + NADPH + a (2E)-dec-2-enoyl-[acp] in the cytosol. trans-delta2-decenoyl-[acp]reductase (EC 1.3.1.10, 1.3.1.39, 2.3.1.85, 2.3.1.86), encoded by G_PHVUL.L001386.
- NADP+ + a hexanoyl-[acp] <=> H+ + NADPH + a (2E)-hex-2-enoyl-[acp] in the cytosol. Hexanoyl-[acyl-carrier protein]:oxoacyl- and enoyl-reducing and (EC 1.3.1.10, 1.3.1.39, 2.3.1.85, 2.3.1.86), encoded by G_PHVUL.L001386. KEGG R04956.
- NADP+ + an octanoyl-[acp] <=> H+ + NADPH + a (2E)-oct-2-enoyl-[acp] in the cytosol. Octanoyl-[acyl-carrier protein]:malonyl-CoA (EC 1.3.1.10, 1.3.1.39, 2.3.1.85, 2.3.1.86), encoded by G_PHVUL.L001386. KEGG R04959.
- NADP+ + a dodecanoyl-[acp] <=> H+ + NADPH + a (2E)-dodec-2-enoyl-[acp] in the cytosol. Dodecanoyl-[acyl-carrier protein]: malonyl-CoA (EC 1.3.1.10, 1.3.1.39, 2.3.1.85, 2.3.1.86), encoded by G_PHVUL.L001386. KEGG R04725.